AGORA2 Escherichia coli KTE220: Alanine and aspartate metabolism
Organism: Escherichia coli KTE220
12 reactions and 19 genes.

reaction | equation | compartment | EC | gene rule | PMID
Alanine Racemase | L-alanine ⇌ D-alanine | cytosol | 5.1.1.1 | 1181766.3.1040.peg or 1181766.3.4193.peg | -
D-alanine--D-alanine ligase (EC 6.3.2.4) | 2 D-alanine + ATP → ADP + D-Alanyl-D-alanine + H+ + phosphate | cytosol | 6.3.2.4 | - | -
D-Amino acid dehydrogenase | D-alanine + FAD + H2O → FADH2 + Ammonium + Pyruvate | cytosol | 1.4.99.1 | A17E_RS18425 or WP_001266908.1 | -
N-Acetyl-L-Aspartate Amidohydrolase | N-acetyl-L-aspartate(2-) + H2O → Acetate + L-aspartate | cytosol | 3.5.1.15 | A17E_RS15795 | -
Argininosuccinate Synthase | L-aspartate + ATP + L-citrulline → AMP + N(omega)-(L-Arginino)succinate + H+ + Diphosphate | cytosol | 6.3.4.5 | 1181766.3.3240_23.peg | -
Argininosuccinate Lyase | N(omega)-(L-Arginino)succinate ⇌ L-arginine + Fumarate | cytosol | 4.3.2.1 | 1181766.3.4091_26.peg or 1181766.3.941_25.peg | -
Asparagine Synthase (Glutamine-Hydrolysing) | L-aspartate + ATP + L-glutamine + H2O → AMP + L-asparagine + L-glutamate + H+ + Diphosphate | cytosol | 6.3.5.4 | 1181766.3.384_11.peg | -
L Aspartate ammonia ligase ADP forming | L-aspartate + ATP + Ammonium ⇌ ADP + L-asparagine + H+ + phosphate | cytosol | - | A17E_RS09030 | -
L-Asparagine Amidohydrolase / Cyanoamino Acid Metabolism / Nitrogen Metabolism Ec:3.5.1.1 Ec:3.5.1.38 | L-asparagine + H2O → L-aspartate + Ammonium | cytosol | 3.5.1.38 | 1181766.3.1606_16.peg or 1181766.3.2890_15.peg | -
asparagine synthetase | L-aspartate + ATP + Ammonium → AMP + L-asparagine + H+ + Diphosphate | cytosol | 6.3.1.1 | 1181766.3.3861.peg | -
L-aspartase | L-aspartate → Fumarate + Ammonium | cytosol | 4.3.1.1 | WP_000069437.1 or A17E_RS02955 | -
Aspartate Transaminase | 2-Oxoglutarate + L-aspartate ⇌ L-glutamate + Oxaloacetate | cytosol | 2.6.1.1 | 1181766.3.2584.peg or 1181766.3.4558.peg or 1181766.3.636.peg or 1181766.3.732.peg | -

Genes: 1181766.3.1040.peg, 1181766.3.4193.peg, 1181766.3.4091_26.peg, 1181766.3.941_25.peg, 1181766.3.3240_23.peg, 1181766.3.384_11.peg, 1181766.3.3861.peg, A17E_RS09030, WP_000069437.1, A17E_RS02955, 1181766.3.2584.peg, 1181766.3.4558.peg, 1181766.3.636.peg, 1181766.3.732.peg, A17E_RS18425, WP_001266908.1, A17E_RS15795, 1181766.3.1606_16.peg, 1181766.3.2890_15.peg